AGORA2 Enterococcus faecalis B3042: Glycolysis/gluconeogenesis
Organism: Enterococcus faecalis B3042
30 reactions and 36 genes.

1. 6-phospho-beta-glucosidase, EC 3.2.1.86
   Water + Salicin 6-phosphate -> 2-(Hydroxymethyl)phenol + D-Glucose 6-phosphate  (cytosol)
   Genes: SAE_RS17455 or SAE_RS06995 or SAE_RS06990 or SAE_RS11725 or SAE_RS12550 or SAE_RS07085 or SAE_RS13475
   MetaNetX MNXR68225

2. alpha-D-Glucose 6-phosphate ketol-isomerase, EC 5.3.1.9
   D-Glucose 6-phosphate <-> beta-D-glucose 6-phosphate  (cytosol)
   Genes: SAE_RS12575
   MetaNetX MNXR69084

3. beta-D-Glucose 6-phosphate ketol-isomerase, EC 5.3.1.9
   beta-D-glucose 6-phosphate <-> D-Fructose 6-phosphate  (cytosol)
   Genes: SAE_RS12575
   MetaNetX MNXR82946

4. Phosphofructokinase, EC 2.7.1.11
   ATP + D-Fructose 6-phosphate -> ADP + D-Fructose 1,6-bisphosphate + proton  (cytosol)
   Genes: 1157362.3.1000_22.peg
   MetaNetX MNXR102507

5. Fructose-Bisphosphate Aldolase, EC 4.1.2.13
   D-Fructose 1,6-bisphosphate <-> Dihydroxyacetone phosphate + Glyceraldehyde 3-phosphate  (cytosol)
   Genes: 1157362.3.1118_5.peg
   Rhea 14732; KEGG R01068; MetaNetX MNXR99459

6. Triose-Phosphate Isomerase, EC 5.3.1.1
   Dihydroxyacetone phosphate <-> Glyceraldehyde 3-phosphate  (cytosol)
   Genes: 1157362.3.1874_45.peg
   KEGG R01015; MetaNetX MNXR104918

7. Glyceraldehyde-3-Phosphate Dehydrogenase, EC 1.2.1.12, 1.2.1.59
   Glyceraldehyde 3-phosphate + Nicotinamide adenine dinucleotide + hydrogenphosphate <-> 3-Phospho-D-glyceroyl phosphate + proton + Nicotinamide adenine dinucleotide - reduced  (cytosol)
   Rhea 10303; KEGG R01061; MetaNetX MNXR100040

8. Phosphoglycerate Kinase, EC 2.7.2.3
   3-Phospho-D-glycerate + ATP <-> 3-Phospho-D-glyceroyl phosphate + ADP  (cytosol)
   Genes: 1157362.3.1875_30.peg
   Rhea 14804; KEGG R01512; MetaNetX MNXR102538

9. Fructose-Bisphosphatase, EC 3.1.3.11
   D-Fructose 1,6-bisphosphate + Water -> D-Fructose 6-phosphate + hydrogenphosphate  (cytosol)
   Genes: 1157362.3.1443_9.peg
   MetaNetX MNXR99465

10. Glucose-6-Phosphate Isomerase, EC 5.3.1.9
   D-Glucose 6-phosphate <-> D-Fructose 6-phosphate  (cytosol)
   Genes: 1157362.3.1360_27.peg or 1157362.3.1429_27.peg
   MetaNetX MNXR102535

11. phosphoglucomutase, EC 5.4.2.2
   beta D-Glucose 1-phosphate <-> beta-D-glucose 6-phosphate  (cytosol)
   Genes: SAE_RS06180 or SAE_RS10255
   MetaNetX MNXR6562

12. Phosphoglucomutase, EC 5.4.2.2, 5.4.2.5, 5.4.2.8
   D-Glucose 1-phosphate <-> D-Glucose 6-phosphate  (cytosol)
   KEGG R08639; MetaNetX MNXR102548

13. Salicin 6 phosphate glucohydrolase, EC 3.2.1.86
   Water + Salicin 6-phosphate -> 2-(Hydroxymethyl)phenol + beta-D-glucose 6-phosphate  (cytosol)
   Genes: SAE_RS13475 or SAE_RS07085 or SAE_RS12550 or SAE_RS11725 or SAE_RS17455 or SAE_RS06990 or SAE_RS06995
   MetaNetX MNXR54928

14. Arbutin 6-phosphate glucohydrolase, EC 3.2.1.86
   Arbutin 6-phosphate + Water -> D-Glucose 6-phosphate + Hydroquinone  (cytosol)
   Genes: SAE_RS07085 or SAE_RS13475 or SAE_RS11725 or SAE_RS17455 or SAE_RS06995 or SAE_RS06990 or SAE_RS12550
   MetaNetX MNXR80352

15. Arbutin 6-phosphate glucohydrolase, EC 3.2.1.86
   Arbutin 6-phosphate + Water -> beta-D-glucose 6-phosphate + Hydroquinone  (cytosol)
   Genes: SAE_RS11725 or SAE_RS06995 or SAE_RS17455 or SAE_RS06990 or SAE_RS12550 or SAE_RS07085 or SAE_RS13475
   MetaNetX MNXR79708

16. Acetyl Coenzyme A Synthetase, EC 6.2.1.1
   Acetate + ATP + Coenzyme A -> Acetyl-CoA + AMP + Diphosphate  (cytosol)
   Rhea 23179; KEGG R00235; MetaNetX MNXR95413

17. pyruvate dehydrogenase (dihydrolipoamide) reversible, EC 2.3.1.12
   S-Acetyldihydrolipoamide + Coenzyme A <-> Acetyl-CoA + dihydrolipoamide  (cytosol)
   Genes: SAE_RS12275
   MetaNetX MNXR55828

18. pyruvate dehydrogenase (dihydrolipoamide dehydrogenase), EC 1.8.1.4
   dihydrolipoamide + Nicotinamide adenine dinucleotide -> proton + lipoamide + Nicotinamide adenine dinucleotide - reduced  (cytosol)
   Genes: SAE_RS12280 or SAE_RS20015
   MetaNetX MNXR55548

19. alcohol dehydrogenase (ethanol), EC 1.1.1.1, 1.1.1.71
   Ethanol + Nicotinamide adenine dinucleotide <-> Acetaldehyde + proton + Nicotinamide adenine dinucleotide - reduced  (cytosol)
   Genes: SAE_RS14505 or SAE_RS13610 or SAE_RS09980
   Rhea 25293; KEGG R00754; MetaNetX MNXR95725

20. 6-phospho-beta-glucosidase, EC 3.2.1.86
   6-Phospho-beta-D-glucosyl-(1,4)-D-glucose + Water -> D-Glucose 6-phosphate + D-glucose  (cytosol)
   Genes: SAE_RS13475 or SAE_RS07085 or SAE_RS12550 or SAE_RS11725 or SAE_RS06990 or SAE_RS17455 or SAE_RS06995
   MetaNetX MNXR93692

21. aldose 1-epimerase (glucose), reversible, EC 5.1.3.3
   beta D-glucose <-> D-glucose  (cytosol)
   Genes: SAE_RS10250 or SAE_RS10870
   MetaNetX MNXR93728

22. Hexokinase (D-Glucose:ATP), EC 2.7.1.1, 2.7.1.2
   ATP + D-glucose -> ADP + D-Glucose 6-phosphate + proton  (cytosol)
   Genes: SAE_RS18330
   Rhea 17828; KEGG R00299; MetaNetX MNXR100612

23. Enolase, EC 4.2.1.11
   D-Glycerate 2-phosphate <-> Water + Phosphoenolpyruvate  (cytosol)
   Genes: 1157362.3.1873_3.peg
   Rhea 10167; KEGG R00658; MetaNetX MNXR97932

24. Pyruvate Kinase, EC 2.7.1.40
   ADP + proton + Phosphoenolpyruvate -> ATP + Pyruvate  (cytosol)
   Genes: 1157362.3.1001_36.peg
   Rhea 18160; KEGG R00200; MetaNetX MNXR103371

25. L-Lactate Dehydrogenase, EC 1.1.1.27
   L-lactate + Nicotinamide adenine dinucleotide <-> proton + Nicotinamide adenine dinucleotide - reduced + Pyruvate  (cytosol)
   Genes: SAE_RS08765 or SAE_RS05155
   Rhea 23447; KEGG R00703; MetaNetX MNXR101040

26. Pyruvate,phosphate dikinase., EC 2.7.9.1
   ATP + hydrogenphosphate + Pyruvate -> AMP + proton + Phosphoenolpyruvate + Diphosphate  (cytosol)
   Genes: SAE_RS10590
   MetaNetX MNXR4389

27. fructose-1-phosphate kinase, EC 2.7.1.56
   ATP + D-Fructose 1-phosphate -> ADP + D-Fructose 1,6-bisphosphate + proton  (cytosol)
   Genes: (SAE_RS14415 or SAE_RS09025) and (SAE_RS09145 or SAE_RS09025)
   MetaNetX MNXR2301

28. ATPD-glucose 6-phosphotransferase, EC 2.7.1.1
   ATP + beta D-glucose -> ADP + beta-D-glucose 6-phosphate + proton  (cytosol)
   Genes: SAE_RS18330
   MetaNetX MNXR5673

29. Phosphofructokinase, EC 2.7.1.11
   ATP + D-Tagatose 6-phosphate -> ADP + proton + D-Tagatose 1,6-biphosphate  (cytosol)
   Genes: ((SAE_RS09145 or SAE_RS09025) and (SAE_RS14415 or SAE_RS09025)) or SAE_RS10695
   MetaNetX MNXR4173

30. Phosphoglycerate Mutase, EC 5.4.2.1, 5.4.2.11, 5.4.2.12
   D-Glycerate 2-phosphate <-> 3-Phospho-D-glycerate  (cytosol)
   Genes: 1157362.3.188_33.peg
   Rhea 15904; KEGG R01518; MetaNetX MNXR102547